Cholesterol biosynthesis 1 (Bloch pathway) in Homo sapiens
Subsystem of blankName (saracardoso/Metabolic_Models), a genome-scale metabolic model of Homo sapiens. It holds 27 reactions and 21 genes.

1. MAR01440, EC 1.1.1.34
   2 H+ + HMG-CoA + 2 NADPH => (R)-mevalonate + CoA + 2 NADP+  (cytosol)
   Genes: HMGCR
   Evidence: PMID 10698924, 11108725, 12454262, 3745272, 3883347
   KEGG R02082; MetaNetX MNXR100659, MNXR107304

2. MAR01445, EC 2.7.1.36
   (R)-mevalonate + ATP => (R)-5-phosphomevalonate + ADP + H+  (cytosol)
   Genes: MVK
   Evidence: PMID 1377680, 14730012, 11108725, 11111075, 12121718, 14730012, 17180682, 7904598
   Rhea 17066, 17065; KEGG R02245; MetaNetX MNXR101495, MNXR124220

3. MAR01448, EC 2.7.4.2
   (R)-5-diphosphomevalonate + ADP <=> (R)-5-phosphomevalonate + ATP  (cytosol)
   Genes: PMVK
   Evidence: PMID 16519518, 14729858, 10191291, 11108725, 12121718, 14729858, 17180682, 8663599
   Rhea 16344, 16341; KEGG R03245; MetaNetX MNXR103043, MNXR124726

4. MAR01454, EC 5.3.3.2
   isopentenyl-pPP => dimethylallyl-PP  (cytosol)
   Genes: IDI1 or IDI2
   Evidence: PMID 8806705, 11108725, 12121718, 17180682, 8806705
   KEGG R01123; MetaNetX MNXR100796

5. MAR01465, EC 2.5.1.21
   PPi + presqualene-PP <=> 2 farnesyl-PP  (cytosol)
   Genes: FDFT1
   Evidence: PMID 10896663, 11108725, 1527001, 17180682, 7864626, 8509416
   KEGG R00702; MetaNetX MNXR103264

6. MAR01467, EC 2.5.1.21
   H+ + NADPH + presqualene-PP => NADP+ + PPi + squalene  (cytosol)
   Genes: FDFT1
   Evidence: PMID 10896663, 10449533, 1527001, 7864626, 8509416
   KEGG R02872; MetaNetX MNXR104539

7. MAR01470, EC 1.14.13.132
   H+ + NADPH + O2 + squalene => H2O + NADP+ + squalene 2,3-oxide  (cytosol)
   Genes: SQLE
   Evidence: PMID 10666321, 10484604, 10666321, 11108725, 7946524, 8993542
   KEGG R02874; MetaNetX MNXR104447

8. MAR01473, EC 5.4.99.7
   squalene 2,3-oxide => lanosterol  (cytosol)
   Genes: LSS
   Evidence: PMID 8593458, 5918048, 10484604, 11108725, 7639730, 7946524, 8993542
   KEGG R03199; MetaNetX MNXR101117, MNXR124219

9. MAR01477, EC 1.14.13.70
   H+ + lanosterol + NADPH + O2 => 4,4-dimethyl-14alpha-hydroxymethyl-5alpha-cholesta-8,24-dien-3beta-ol + H2O + NADP+  (cytosol)
   Genes: CYP51A1 Closed in the default model.

10. MAR01478, EC 1.14.13.70
   4,4-dimethyl-14alpha-hydroxymethyl-5alpha-cholesta-8,24-dien-3beta-ol + H+ + NADPH + O2 => 4,4-dimethyl-14alpha-formyl-5alpha-cholesta-8,24-dien-3beta-ol + 2 H2O + NADP+  (cytosol)
   Genes: CYP51A1 Closed in the default model.

11. MAR01479, EC 1.14.13.70
   4,4-dimethyl-14alpha-formyl-5alpha-cholesta-8,24-dien-3beta-ol + NADPH + O2 => 4,4-dimethyl-5alpha-cholesta-8,14,24-trien-3beta-ol + formate + H2O + NADP+  (cytosol)
   Genes: CYP51A1
   Evidence: PMID 11111101
   KEGG R05640 Closed in the default model.

12. MAR01484, EC 1.3.1.70
   4,4-dimethyl-5alpha-cholesta-8,14,24-trien-3beta-ol + H+ + NADPH => 14-demethyllanosterol + NADP+  (cytosol)
   Genes: LBR or TM7SF2
   Evidence: PMID 16784888, 11969204, 7946524
   KEGG R05639; MetaNetX MNXR109728, MNXR124241

13. MAR01490, EC 1.14.13.72
   14-demethyllanosterol + H+ + NADPH + O2 => 4alpha-hydroxymethyl-4beta-methyl-5alpha-cholesta-8,24-dien-3beta-ol + H2O + NADP+  (cytosol)
   Genes: MSMO1 or FAXDC2
   KEGG R07509

14. MAR01493, EC 1.14.13.72
   4alpha-hydroxymethyl-4beta-methyl-5alpha-cholesta-8,24-dien-3beta-ol + H+ + NADPH + O2 => 4alpha-formyl-4beta-methyl-5alpha-cholesta-8,24-dien-3beta-ol + 2 H2O + NADP+  (cytosol)
   Genes: MSMO1 or FAXDC2

15. MAR01494, EC 1.14.13.72
   4alpha-formyl-4beta-methyl-5alpha-cholesta-8,24-dien-3beta-ol + H+ + NADPH + O2 => 4alpha-carboxy-4beta-methyl-5alpha-cholesta-8,24-dien-3beta-ol + H2O + NADP+  (cytosol)
   Genes: MSMO1 or FAXDC2

16. MAR01495, EC 1.1.1.170
   4alpha-carboxy-4beta-methyl-5alpha-cholesta-8,24-dien-3beta-ol + NADP+ => 3-keto-4-methylzymosterol + CO2 + H+ + NADPH  (cytosol)
   Genes: NSDHL or MAGEA2B or MAGEA2
   Evidence: PMID 10369263, 11969204, 12837764, 14506130, 7946524
   KEGG R07494; MetaNetX MNXR111122

17. MAR01500, EC 1.1.1.270
   3-keto-4-methylzymosterol + 3 H+ + NADP+ <=> 4alpha-methylzymosterol + NADPH  (cytosol)
   Genes: HSD17B7
   Evidence: PMID 11969204, 10544267, 12732193, 12829805
   KEGG R07495; MetaNetX MNXR111123, MNXR124772

18. MAR01502, EC 1.14.13.72
   4alpha-methylzymosterol + H+ + NADPH + O2 => 4alpha-hydroxymethyl-5alpha-cholesta-8,24-dien-3beta-ol + H2O + NADP+  (cytosol)
   Genes: MSMO1 or FAXDC2

19. MAR01503, EC 1.14.13.72
   4alpha-hydroxymethyl-5alpha-cholesta-8,24-dien-3beta-ol + H+ + NADPH + O2 => 4alpha-formyl-5alpha-cholesta-8,24-dien-3beta-ol + 2 H2O + NADP+  (cytosol)
   Genes: MSMO1 or FAXDC2

20. MAR01504, EC 1.14.13.72
   4alpha-formyl-5alpha-cholesta-8,24-dien-3beta-ol + H+ + NADPH + O2 => 4alpha-carboxy-5alpha-cholesta-8,24-dien-3beta-ol + H2O + NADP+  (cytosol)
   Genes: MSMO1 or FAXDC2

21. MAR01505, EC 1.1.1.170
   4alpha-carboxy-5alpha-cholesta-8,24-dien-3beta-ol + NADP+ => 5alpha-cholesta-8,24-dien-3-one + CO2 + H+ + NADPH  (cytosol)
   Genes: NSDHL
   Evidence: PMID 14506130
   MetaNetX MNXR124242

22. MAR01509, EC 1.1.1.270
   5alpha-cholesta-8,24-dien-3-one + H+ + NADPH => NADP+ + zymosterol  (cytosol)
   Genes: HSD17B7
   Evidence: PMID 11969204
   MetaNetX MNXR124771

23. MAR01512, EC 5.3.3.5
   zymosterol => 5alpha-cholesta-7,24-dien-3beta-ol  (cytosol)
   Genes: EBP
   Evidence: PMID 10391218, 10391219, 12133002, 2422166, 7946524
   KEGG R04804; MetaNetX MNXR109128, MNXR96689

24. MAR01516, EC 1.14.21.6
   5alpha-cholesta-7,24-dien-3beta-ol + H+ + NADPH + O2 => 7-dehydrodesmosterol + 2 H2O + NADP+  (cytosol)
   Genes: SC5D
   Evidence: PMID 12189593, 12812989, 11969204
   KEGG R04667; MetaNetX MNXR101244, MNXR109034

25. MAR01519, EC 1.3.1.21
   7-dehydrodesmosterol + H+ + NADPH => desmosterol + NADP+  (cytosol)
   Genes: DHCR7
   Evidence: PMID 9465114, 15670717, 9465114, 11111101
   KEGG R03724; MetaNetX MNXR124776, MNXR97383

26. MAR01526, EC 1.3.1.72
   desmosterol + H+ + NADPH => cholesterol + NADP+  (cytosol)
   Genes: DHCR24
   Evidence: PMID 11519011, 15670717, 7946524, 9465114
   KEGG R01457; MetaNetX MNXR107005, MNXR124245 Closed in the default model.

27. MAR01496, EC 1.1.1.170
   4alpha-carboxy-4beta-methyl-5alpha-cholesta-8,24-dien-3beta-ol + NAD+ => 3-keto-4-methylzymosterol + CO2 + H+ + NADH  (cytosol)
   Genes: NSDHL
   Evidence: PMID 14506130, 10369263, 11969204, 12837764, 14506130, 7946524
   MetaNetX MNXR124238 Closed in the default model.